# Microbial metabolism in diverse environments - Psychrobacillus sp. INOP01 (part 1 of 2)
KEGG pathway psyb01120
Organism: Psychrobacillus sp. INOP01 (Prokaryotes > Bacteria > Bacilli > Psychrobacillus)
Projected from a reference pathway through KEGG orthologs, so not all of it need apply to this organism.
Class: Pathway map

Pentose phosphate pathway, non-oxidative phase, fructose-6P => ribose-5P (module M00007, complete in this genome)
(1) D-Fructose 6-phosphate + D-Glyceraldehyde 3-phosphate <=> D-Erythrose 4-phosphate + D-Xylulose 5-phosphate (R01067, EC 2.2.1.1). Catalysed by transketolase: tkt (KD050_04780), KD050_15230, KD050_15235, tkt (KD050_19110).
(2) D-Erythrose 4-phosphate + D-Fructose 6-phosphate <=> Sedoheptulose 7-phosphate + D-Glyceraldehyde 3-phosphate. Sedoheptulose 7-phosphate + D-Glyceraldehyde 3-phosphate <=> D-Erythrose 4-phosphate + D-Fructose 6-phosphate (R08575, EC 2.2.1.2). Catalysed by transaldolase: fsa (KD050_04775), fsa (KD050_14410).
(3) Sedoheptulose 7-phosphate + D-Glyceraldehyde 3-phosphate <=> D-Ribose 5-phosphate + D-Xylulose 5-phosphate (R01641, EC 2.2.1.1). Catalysed by transketolase: tkt, KD050_15230, KD050_15235.
(4) D-Xylulose 5-phosphate <=> D-Ribulose 5-phosphate. D-Ribulose 5-phosphate <=> D-Xylulose 5-phosphate (R01529, EC 5.1.3.1). Catalysed by ribulose-phosphate 3-epimerase: KD050_17405.
(5) D-Ribulose 5-phosphate <=> D-Ribose 5-phosphate. D-Ribose 5-phosphate <=> D-Ribulose 5-phosphate (R01056, EC 5.3.1.6). Catalysed by ribose 5-phosphate isomerase B: KD050_04785, rpiB (KD050_14475).

Phosphate acetyltransferase-acetate kinase pathway, acetyl-CoA => acetate (module M00579, complete in this genome)
(1) Acetyl-CoA <=> Acetyl phosphate. Acetyl-CoA + Orthophosphate <=> CoA + Acetyl phosphate (R00230, EC 2.3.1.8). Catalysed by phosphate acetyltransferase: pta (KD050_14210); putative phosphotransacetylase: pduL (KD050_10205).
(2) Acetyl phosphate <=> Acetate. ATP + Acetate <=> ADP + Acetyl phosphate (R00315, EC 2.7.2.1). Catalysed by acetate kinase: KD050_03415.

Reductive pentose phosphate cycle (Calvin cycle) (module M00165, partly present)
(1) CO2 + D-Ribulose 1,5-bisphosphate <=> 3-Phospho-D-glycerate. Reaction R00024. No gene is listed for this step.
(2) 3-Phospho-D-glycerate <=> 3-Phospho-D-glyceroyl phosphate. ATP + 3-Phospho-D-glycerate <=> ADP + 3-Phospho-D-glyceroyl phosphate (R01512, EC 2.7.2.3). Catalysed by phosphoglycerate kinase: KD050_05080.
(3) 3-Phospho-D-glyceroyl phosphate <=> D-Glyceraldehyde 3-phosphate. D-Glyceraldehyde 3-phosphate + Orthophosphate + NAD+ <=> 3-Phospho-D-glyceroyl phosphate + NADH + H+ (R01061, EC 1.2.1.12, 1.2.1.59). Catalysed by glyceraldehyde 3-phosphate dehydrogenase (phosphorylating): gap (KD050_05085); glyceraldehyde-3-phosphate dehydrogenase (NAD(P)+) (phosphorylating): KD050_03250. Alternatively: D-Glyceraldehyde 3-phosphate + Orthophosphate + NADP+ <=> 3-Phospho-D-glyceroyl phosphate + NADPH + H+ (R01063, EC 1.2.1.59). Catalysed by glyceraldehyde-3-phosphate dehydrogenase (NAD(P)+) (phosphorylating): KD050_03250.
(4) D-Glyceraldehyde 3-phosphate <=> Glycerone phosphate (R01015, EC 5.3.1.1). Catalysed by triosephosphate isomerase (TIM): tpiA (KD050_05075).
(5) D-Glyceraldehyde 3-phosphate + Glycerone phosphate <=> D-Fructose 1,6-bisphosphate. D-Fructose 1,6-bisphosphate <=> Glycerone phosphate + D-Glyceraldehyde 3-phosphate (R01068, EC 4.1.2.13). Catalysed by fructose-bisphosphate aldolase, class II: KD050_14405.
(6) D-Fructose 1,6-bisphosphate <=> D-Fructose 6-phosphate. D-Fructose 1,6-bisphosphate + H2O <=> D-Fructose 6-phosphate + Orthophosphate (R00762, EC 3.1.3.11). Catalysed by fructose-1,6-bisphosphatase II: glpX (KD050_14420).
(7) D-Fructose 6-phosphate + D-Glyceraldehyde 3-phosphate <=> D-Erythrose 4-phosphate + D-Xylulose 5-phosphate. Reaction R01067 (tkt, KD050_15230, KD050_15235), as in step 1 of module M00007.
(8) D-Erythrose 4-phosphate + Glycerone phosphate <=> Sedoheptulose 1,7-bisphosphate. Sedoheptulose 1,7-bisphosphate <=> Glycerone phosphate + D-Erythrose 4-phosphate (R01829, EC 4.1.2.13). Catalysed by fructose-bisphosphate aldolase, class II: KD050_14405.
(9) From the product of step 7: D-Erythrose 4-phosphate + D-Fructose 6-phosphate <=> Sedoheptulose 7-phosphate + D-Glyceraldehyde 3-phosphate. Reaction R08575 (fsa), as in step 2 of module M00007.
(10) From the product of step 8: Sedoheptulose 1,7-bisphosphate <=> Sedoheptulose 7-phosphate. Reaction R01845. No gene is listed for this step.
(11) Sedoheptulose 7-phosphate + D-Glyceraldehyde 3-phosphate <=> D-Ribose 5-phosphate + D-Xylulose 5-phosphate. Reaction R01641 (tkt, KD050_15230, KD050_15235), as in step 3 of module M00007.
(12) D-Ribose 5-phosphate <=> D-Ribulose 5-phosphate. Reaction R01056 (KD050_04785, rpiB), as in step 5 of module M00007.
(13) From the product of step 11: D-Xylulose 5-phosphate <=> D-Ribulose 5-phosphate. Reaction R01529 (KD050_17405), as in step 4 of module M00007.
(14) D-Ribulose 5-phosphate <=> D-Ribulose 1,5-bisphosphate. Reaction R01523. No gene is listed for this step.

Reductive citrate cycle (Arnon-Buchanan cycle) (module M00173, partly present)
(1) Acetyl-CoA <=> Pyruvate. 2 Reduced ferredoxin + Acetyl-CoA + CO2 + 2 H+ <=> 2 Oxidized ferredoxin + Pyruvate + CoA (R01196, EC 1.2.7.11). Catalysed by 2-oxoglutarate/2-oxoacid ferredoxin oxidoreductase subunit alpha: KD050_17990; 2-oxoglutarate/2-oxoacid ferredoxin oxidoreductase subunit beta: KD050_17995.
(2) Pyruvate <=> Phosphoenolpyruvate. Reaction R00199 or R00206. No gene is listed for this step.
(3) Phosphoenolpyruvate <=> Oxaloacetate. Reaction R00345. No gene is listed for this step.
* Alternative to steps 2-3: Pyruvate <=> Oxaloacetate. ATP + Pyruvate + HCO3- <=> ADP + Orthophosphate + Oxaloacetate (R00344, EC 6.4.1.1). Catalysed by pyruvate carboxylase: pyc (KD050_16955).
(4) Oxaloacetate <=> (S)-Malate. (S)-Malate + NAD+ <=> Oxaloacetate + NADH + H+ (R00342, EC 1.1.1.37). Catalysed by malate dehydrogenase: mdh (KD050_03300), mdh (KD050_10190).
(5) (S)-Malate <=> Fumarate. (S)-Malate <=> Fumarate + H2O (R01082, EC 4.2.1.2). Catalysed by fumarate hydratase, class I: KD050_06145; fumarate hydratase, class II: fumC (KD050_08695).
(6) Fumarate <=> Succinate. Quinone + Succinate <=> Hydroquinone + Fumarate (R02164, EC 1.3.5.1). Catalysed by succinate dehydrogenase flavoprotein subunit: sdhA (KD050_03010); succinate dehydrogenase iron-sulfur subunit: sdhB (KD050_03005); succinate dehydrogenase cytochrome b subunit: KD050_03015.
(7) Succinate <=> Succinyl-CoA. ATP + Succinate + CoA <=> ADP + Orthophosphate + Succinyl-CoA (R00405, EC 6.2.1.5). Catalysed by succinyl-CoA synthetase alpha subunit: sucD (KD050_17555); succinyl-CoA synthetase beta subunit: sucC (KD050_17550).
(8) Succinyl-CoA <=> 2-Oxoglutarate. 2 Reduced ferredoxin + Succinyl-CoA + CO2 + 2 H+ <=> 2 Oxidized ferredoxin + 2-Oxoglutarate + CoA (R01197, EC 1.2.7.11, 1.2.7.3). Catalysed by 2-oxoglutarate/2-oxoacid ferredoxin oxidoreductase subunit alpha: KD050_17990; 2-oxoglutarate/2-oxoacid ferredoxin oxidoreductase subunit beta: KD050_17995.
(9) 2-Oxoglutarate <=> Isocitrate. Isocitrate + NADP+ <=> 2-Oxoglutarate + CO2 + NADPH + H+ (R00267, EC 1.1.1.42). Catalysed by isocitrate dehydrogenase: icd (KD050_03305).
(10) Isocitrate <=> cis-Aconitate. Isocitrate <=> cis-Aconitate + H2O (R01900, EC 4.2.1.3). Catalysed by aconitate hydratase A / 2-methylisocitrate dehydratase: acnA (KD050_00620).
(11) cis-Aconitate <=> Citrate. Citrate <=> cis-Aconitate + H2O (R01325, EC 4.2.1.3). Catalysed by aconitate hydratase A / 2-methylisocitrate dehydratase: acnA.
(12) Citrate <=> (3S)-Citryl-CoA. Reaction R01322. No gene is listed for this step.
(13) (3S)-Citryl-CoA <=> Oxaloacetate + Acetyl-CoA. Reaction R00354. No gene is listed for this step.

Pentose phosphate pathway (Pentose phosphate cycle) (module M00004, partly present)
(1) beta-D-Glucose 6-phosphate <=> D-Glucono-1,5-lactone 6-phosphate. Reaction R02736 or R10907. No gene is listed for this step.
(2) D-Glucono-1,5-lactone 6-phosphate <=> 6-Phospho-D-gluconate. Reaction R02035. No gene is listed for this step.
(3) 6-Phospho-D-gluconate <=> D-Ribulose 5-phosphate. Reaction R01528 or R10221. No gene is listed for this step.
(4) D-Ribulose 5-phosphate <=> D-Xylulose 5-phosphate. Reaction R01529 (KD050_17405), as in step 4 of module M00007.
(5) From the product of step 3: D-Ribulose 5-phosphate <=> D-Ribose 5-phosphate. Reaction R01056 (KD050_04785, rpiB), as in step 5 of module M00007.
(6) D-Ribose 5-phosphate + D-Xylulose 5-phosphate <=> Sedoheptulose 7-phosphate + D-Glyceraldehyde 3-phosphate. Reaction R01641 (tkt, KD050_15230, KD050_15235), as in step 3 of module M00007.
(7) Sedoheptulose 7-phosphate + D-Glyceraldehyde 3-phosphate <=> D-Erythrose 4-phosphate + D-Fructose 6-phosphate. Reaction R08575 (fsa), as in step 2 of module M00007.
(8) D-Erythrose 4-phosphate + D-Xylulose 5-phosphate <=> D-Fructose 6-phosphate + D-Glyceraldehyde 3-phosphate. Reaction R01067 (tkt, KD050_15230, KD050_15235), as in step 1 of module M00007.
(9) D-Fructose 6-phosphate <=> alpha-D-Glucose 6-phosphate. alpha-D-Glucose 6-phosphate <=> D-Fructose 6-phosphate (R13199, EC 5.3.1.9). Catalysed by glucose-6-phosphate isomerase: KD050_12230; glucose-6-phosphate isomerase, archaeal: KD050_15510.
(10) alpha-D-Glucose 6-phosphate <=> beta-D-Glucose 6-phosphate (R02739, EC 5.3.1.9). Catalysed by glucose-6-phosphate isomerase: KD050_12230; glucose-6-phosphate isomerase, archaeal: KD050_15510.

Methylcitrate cycle (module M00982, partly present)
(1) Oxaloacetate + Propanoyl-CoA <=> 2-Methylcitrate. 2-Methylcitrate + CoA <=> Propanoyl-CoA + Oxaloacetate + H2O (R00931, EC 2.3.3.5). Catalysed by 2-methylcitrate synthase: citZ (KD050_03310).
(2) 2-Methylcitrate <=> 2-Methyl-trans-aconitate. Reaction R11263. No gene is listed for this step.
(3) 2-Methyl-trans-aconitate <=> (Z)-But-2-ene-1,2,3-tricarboxylate. Reaction R11264. No gene is listed for this step.
(4) (Z)-But-2-ene-1,2,3-tricarboxylate <=> (2S,3R)-3-Hydroxybutane-1,2,3-tricarboxylate. (2S,3R)-3-Hydroxybutane-1,2,3-tricarboxylate <=> (Z)-But-2-ene-1,2,3-tricarboxylate + H2O (R04425, EC 4.2.1.99). Catalysed by aconitate hydratase A / 2-methylisocitrate dehydratase: acnA.
(5) (2S,3R)-3-Hydroxybutane-1,2,3-tricarboxylate <=> Succinate. (2S,3R)-3-Hydroxybutane-1,2,3-tricarboxylate <=> Pyruvate + Succinate (R00409, EC 4.1.3.30). Catalysed by isocitrate/methylisocitrate lyase: aceA (KD050_11950).
(6) Succinate <=> Fumarate. Reaction R02164 (sdhA, sdhB, KD050_03015), as in step 6 of module M00173.
(7) Fumarate <=> (S)-Malate. Reaction R01082 (KD050_06145, fumC), as in step 5 of module M00173.
(8) (S)-Malate <=> Oxaloacetate. Reaction R00342 (mdh), as in step 4 of module M00173. Alternatively: (S)-Malate + Quinone <=> Oxaloacetate + Hydroquinone (R00361, EC 1.1.5.4). Catalysed by malate dehydrogenase (quinone): KD050_10635.

Dissimilatory nitrate reduction, nitrate => ammonia (module M00530, partly present)
(1) Nitrate <=> Nitrite. Nitrite + Acceptor + H2O <=> Nitrate + Reduced acceptor (R00798, EC 1.7.99.-). Catalysed by nitrate reductase / nitrite oxidoreductase, alpha subunit: KD050_19855; nitrate reductase / nitrite oxidoreductase, beta subunit: narH (KD050_19860); nitrate reductase gamma subunit: narI (KD050_19870). Alternatively: Nitrate + Hydroquinone <=> Nitrite + Quinone + H2O (R09497, EC 1.7.5.1). Catalysed by nitrate reductase / nitrite oxidoreductase, alpha subunit: KD050_19855; nitrate reductase / nitrite oxidoreductase, beta subunit: narH; nitrate reductase gamma subunit: narI.
(2) Nitrite <=> Ammonia. Reaction R00787 or R05712. No gene is listed for this step.

Further reactions
* Acetyl-CoA <=> Malonyl-CoA. ATP + Acetyl-CoA + HCO3- <=> ADP + Orthophosphate + Malonyl-CoA (R00742, EC 6.4.1.2). Catalysed by acetyl-CoA carboxylase, biotin carboxylase subunit: accC (KD050_01900), KD050_17100; acetyl-CoA carboxylase carboxyl transferase subunit alpha: KD050_03335; acetyl-CoA carboxylase carboxyl transferase subunit beta: KD050_03340; acetyl-CoA carboxylase biotin carboxyl carrier protein: KD050_17105.
* Propanoyl-CoA <=> (S)-Methylmalonyl-CoA. ATP + Propanoyl-CoA + HCO3- <=> ADP + Orthophosphate + (S)-Methylmalonyl-CoA (R01859, EC 6.4.1.3). Catalysed by propionyl-CoA carboxylase beta subunit: KD050_01555.
* (S)-Methylmalonyl-CoA <=> (R)-Methylmalonyl-CoA. (R)-Methylmalonyl-CoA <=> (S)-Methylmalonyl-CoA (R02765, EC 5.1.99.1). Catalysed by methylmalonyl-CoA/ethylmalonyl-CoA epimerase: KD050_00750, mce (KD050_01560).
* (R)-Methylmalonyl-CoA <=> Succinyl-CoA (R00833, EC 5.4.99.2). Catalysed by methylmalonyl-CoA mutase: scpA (KD050_01580), KD050_01585.
* Crotonoyl-CoA <=> (S)-3-Hydroxybutanoyl-CoA. (S)-3-Hydroxybutanoyl-CoA <=> Crotonoyl-CoA + H2O (R03026, EC 4.2.1.17). Catalysed by enoyl-CoA hydratase: KD050_03050.
* (S)-3-Hydroxybutanoyl-CoA <=> Acetoacetyl-CoA. (S)-3-Hydroxybutanoyl-CoA + NAD+ <=> Acetoacetyl-CoA + NADH + H+ (R01975, EC 1.1.1.35). Catalysed by 3-hydroxyacyl-CoA dehydrogenase: KD050_04525.
* Acetoacetyl-CoA <=> Acetyl-CoA. 2 Acetyl-CoA <=> CoA + Acetoacetyl-CoA (R00238, EC 2.3.1.16, 2.3.1.9). Catalysed by acetyl-CoA C-acetyltransferase: KD050_07555, KD050_12890, KD050_14355, KD050_19130; acetyl-CoA acyltransferase: KD050_04520, KD050_13695.
* Catechol <=> 2-Hydroxymuconate semialdehyde. Catechol + Oxygen <=> 2-Hydroxymuconate semialdehyde (R00816, EC 1.13.11.2). Catalysed by catechol 2,3-dioxygenase: KD050_16165.
* 2-Hydroxymuconate <=> gamma-Oxalocrotonate (R03966, EC 5.3.2.6). Catalysed by 4-oxalocrotonate tautomerase: KD050_14240.
* Acetaldehyde <=> Acetyl-CoA. Acetaldehyde + CoA + NAD+ <=> Acetyl-CoA + NADH + H+ (R00228, EC 1.2.1.10). Catalysed by acetaldehyde dehydrogenase (acetylating): KD050_10215.
* 4-Methylcatechol <=> 2-Hydroxy-5-methyl-cis,cis-muconic semialdehyde. 4-Methylcatechol + Oxygen <=> 2-Hydroxy-5-methyl-cis,cis-muconic semialdehyde (R05295, EC 1.13.11.2). Catalysed by catechol 2,3-dioxygenase: KD050_16165.
* 2-Hydroxy-5-methyl-cis,cis-muconate <=> 2-Oxo-5-methyl-cis-muconate (R05389, EC 5.3.2.6). Catalysed by 4-oxalocrotonate tautomerase: KD050_14240.
* (R)-3-Hydroxybutanoyl-CoA <=> Crotonoyl-CoA. (R)-3-Hydroxybutanoyl-CoA <=> Crotonoyl-CoA + H2O (R03027, EC 4.2.1.55). Catalysed by 3-hydroxybutyryl-CoA dehydratase: KD050_03930.
* (2S)-Ethylmalonyl-CoA <=> (2R)-Ethylmalonyl-CoA (R09979, EC 5.1.99.1). Catalysed by methylmalonyl-CoA/ethylmalonyl-CoA epimerase: KD050_00750, mce.
* Oxaloacetate + Acetyl-CoA <=> Citrate. Citrate + CoA <=> Acetyl-CoA + H2O + Oxaloacetate (R00351, EC 2.3.3.1, 2.3.3.5). Catalysed by citrate synthase: KD050_01735; 2-methylcitrate synthase: citZ.
* Isocitrate <=> Oxalosuccinate. Isocitrate + NADP+ <=> Oxalosuccinate + NADPH + H+ (R01899, EC 1.1.1.42). Catalysed by isocitrate dehydrogenase: icd.
* Oxalosuccinate <=> 2-Oxoglutarate. Oxalosuccinate <=> 2-Oxoglutarate + CO2 (R00268, EC 1.1.1.42). Catalysed by isocitrate dehydrogenase: icd.
* 2-Oxoglutarate <=> L-Glutamate. L-Glutamate + NADP+ + H2O <=> 2-Oxoglutarate + Ammonia + NADPH + H+ (R00248, EC 1.4.1.13, 1.4.1.4). Catalysed by glutamate dehydrogenase (NADP+): gdhA (KD050_15775); glutamate synthase (NADPH) large chain: gltB (KD050_19790); glutamate synthase (NADPH) small chain: gltD (KD050_19795).
* L-Lysine <=> D-Lysine (R00460, EC 5.1.1.10). Catalysed by amino-acid racemase: KD050_01130.
* Glycine <=> L-Serine. 5,10-Methylenetetrahydrofolate + Glycine + H2O <=> Tetrahydrofolate + L-Serine (R00945, EC 2.1.2.1). Catalysed by glycine hydroxymethyltransferase: KD050_14485.
* Hydroxypyruvate <=> D-Glycerate. D-Glycerate + NAD+ <=> Hydroxypyruvate + NADH + H+ (R01388, EC 1.1.1.26). Catalysed by glyoxylate reductase: KD050_04735, KD050_12120.
* D-Glycerate <=> 2-Phospho-D-glycerate. D-Glycerate + ATP <=> 2-Phospho-D-glycerate + ADP (R08572, EC 2.7.1.165). Catalysed by glycerate 2-kinase: KD050_15790.
* 2-Phospho-D-glycerate <=> Phosphoenolpyruvate. 2-Phospho-D-glycerate <=> Phosphoenolpyruvate + H2O (R00658, EC 4.2.1.11). Catalysed by enolase 1/2/3: eno (KD050_05065).
* 4-Methylbenzyl alcohol <=> p-Tolualdehyde. 4-Methylbenzyl alcohol + NAD+ <=> p-Tolualdehyde + NADH + H+ (R05282, EC 1.1.1.90). Catalysed by aryl-alcohol dehydrogenase: KD050_14110, KD050_18090.
* 2-Methylbenzyl alcohol <=> 2-Methylbenzaldehyde. 2-Methylbenzyl alcohol + NAD+ <=> 2-Methylbenzaldehyde + NADH + H+ (R05348, EC 1.1.1.90). Catalysed by aryl-alcohol dehydrogenase: KD050_14110, KD050_18090.
* 3-Methylbenzyl alcohol <=> 3-Methylbenzaldehyde. 3-Methylbenzyl alcohol + NAD+ <=> 3-Methylbenzaldehyde + NADH + H+ (R05347, EC 1.1.1.90). Catalysed by aryl-alcohol dehydrogenase: KD050_14110, KD050_18090.
* 2-(1,2-Epoxy-1,2-dihydrophenyl)acetyl-CoA <=> 2-Oxepin-2(3H)-ylideneacetyl-CoA (R09837, EC 5.3.3.18). Catalysed by 2-(1,2-epoxy-1,2-dihydrophenyl)acetyl-CoA isomerase: KD050_12915.
* 3-Oxo-5,6-dehydrosuberyl-CoA <=> 5-Carboxy-2-pentenoyl-CoA. 3-Oxo-5,6-dehydrosuberyl-CoA + CoA <=> 5-Carboxy-2-pentenoyl-CoA + Acetyl-CoA (R09839, EC 2.3.1.223). Catalysed by 2-(1,2-epoxy-1,2-dihydrophenyl)acetyl-CoA isomerase: KD050_12915.
* (3S)-3-Hydroxyadipyl-CoA <=> 3-Oxoadipyl-CoA. (3S)-3-Hydroxyadipyl-CoA + NAD+ <=> 3-Oxoadipyl-CoA + NADH + H+ (R06941, EC 1.1.1.157). Catalysed by 3-hydroxybutyryl-CoA dehydrogenase: KD050_07575, KD050_12895, KD050_13145, KD050_14360.
* 3-Oxoadipyl-CoA <=> Succinyl-CoA. Succinyl-CoA + Acetyl-CoA <=> CoA + 3-Oxoadipyl-CoA (R00829, EC 2.3.1.16). Catalysed by acetyl-CoA acyltransferase: KD050_04520, KD050_13695.
* Acetate <=> Acetyl-CoA. ATP + Acetate + CoA <=> AMP + Diphosphate + Acetyl-CoA (R00235, EC 6.2.1.1). Catalysed by acetyl-CoA synthetase: KD050_03450, acsA (KD050_03610).
* 10-Formyltetrahydrofolate <=> 5,10-Methenyltetrahydrofolate. 5,10-Methenyltetrahydrofolate + H2O <=> 10-Formyltetrahydrofolate + H+ (R01655, EC 3.5.4.9). Catalysed by methylenetetrahydrofolate dehydrogenase (NADP+) / methenyltetrahydrofolate cyclohydrolase: folD (KD050_01885).
* 5,10-Methenyltetrahydrofolate <=> 5,10-Methylenetetrahydrofolate. 5,10-Methylenetetrahydrofolate + NADP+ <=> 5,10-Methenyltetrahydrofolate + NADPH (R01220, EC 1.5.1.5). Catalysed by methylenetetrahydrofolate dehydrogenase (NADP+) / methenyltetrahydrofolate cyclohydrolase: folD.
* 5,10-Methylenetetrahydrofolate <=> 5-Methyltetrahydrofolate. 5-Methyltetrahydrofolate + NAD+ <=> 5,10-Methylenetetrahydrofolate + NADH + H+ (R07168, EC 1.5.1.54). Catalysed by methionine synthase / methylenetetrahydrofolate reductase (NADH): KD050_07075.
* (2R)-3-Sulfolactate <=> 3-Sulfopyruvate. (2R)-3-Sulfolactate + NAD+ <=> 3-Sulfopyruvate + NADH + H+ (R07136, EC 1.1.1.37). Catalysed by malate dehydrogenase: mdh.
* L-Aspartate <=> 4-Phospho-L-aspartate. ATP + L-Aspartate <=> ADP + 4-Phospho-L-aspartate (R00480, EC 2.7.2.4). Catalysed by aspartate kinase: KD050_03025, KD050_06290, KD050_17015.
* 4-Phospho-L-aspartate <=> L-Aspartate 4-semialdehyde. L-Aspartate 4-semialdehyde + Orthophosphate + NADP+ <=> 4-Phospho-L-aspartate + NADPH + H+ (R02291, EC 1.2.1.11). Catalysed by aspartate-semialdehyde dehydrogenase: KD050_17890.
* Ascorbate <=> L-Ascorbate 6-phosphate. Protein N(pi)-phospho-L-histidine + Ascorbate <=> Protein histidine + L-Ascorbate 6-phosphate (R07671, EC 2.7.1.194). Catalysed by ascorbate PTS system EIIA or EIIAB component: KD050_15215; ascorbate PTS system EIIB component: KD050_12365, KD050_15220; ascorbate PTS system EIIC component: KD050_12370.
